One subsystem of The Consensus Genome-Scale Metabolic Model of Yeast (hongzhonglu/digital_cell_course), a genome-scale metabolic model of Saccharomyces cerevisiae S288C: 9 reactions and 10 genes.

reaction | equation | compartment | EC | gene rule | PMID
2-dehydropantoate 2-reductase | 2-dehydropantoate + H+ + NADPH => (R)-pantoate + NADP(+) | cytoplasm | 1.1.1.169 | PAN5 | -
pantothenate synthase | (R)-pantoate + ATP + beta-alanine => (R)-pantothenate + AMP + diphosphate + H+ | cytoplasm | 6.3.2.1 | PAN6 | -
pantothenate kinase | (R)-pantothenate + ATP => (R)-4'-phosphopantothenic acid + ADP + H+ | cytoplasm | 2.7.1.33 | CAB1 | -
phosphopantothenate-cysteine ligase | (R)-4'-phosphopantothenic acid + CTP + L-cysteine => CMP + diphosphate + H+ + N-[(R)-4-phosphonopantothenoyl]-L-cysteine | cytoplasm | 6.3.2.5 | CAB2 | -
phosphopantothenoylcysteine decarboxylase | H+ + N-[(R)-4-phosphonopantothenoyl]-L-cysteine => carbon dioxide + pantetheine 4'-phosphate | cytoplasm | 4.1.1.36 | CAB3 and SIS2 and VHS3 | -
pantetheine-phosphate adenylyltransferase | ATP + H+ + pantetheine 4'-phosphate => 3'-dephospho-CoA + diphosphate | cytoplasm | 2.7.7.3 | CAB4 | 19266201
dephospho-CoA kinase | 3'-dephospho-CoA + ATP => ADP + coenzyme A + H+ | cytoplasm | - | CAB5 | -
3-methyl-2-oxobutanoate hydroxymethyltransferase | 3-methyl-2-oxobutanoate + 5,10-methylenetetrahydrofolate + H2O => 2-dehydropantoate + THF | mitochondrion | 2.1.2.11 | ECM31 | -
panthetheine-phosphate adenylyltransferase | ATP + H+ + pantetheine 4'-phosphate => 3'-dephospho-CoA + diphosphate | mitochondrion | - | - | -

Subsystem: Pantothenate and coa biosynthesis